Cysteine and methionine metabolism in Lactiplantibacillus plantarum
Subsystem of Lactobacillus plantarum FMNP01 (Tjmoutinho/Lactobacillus), a genome-scale metabolic model of Lactiplantibacillus plantarum. It holds 17 reactions and 18 genes.
The model file names no subsystems; reactions are grouped by the subsystem or pathway that their identifiers have in BiGG, VMH, KEGG or MetaCyc, so a group may be only a fragment of its pathway.

1. acetyl-CoA:L-serine O-acetyltransferase, EC 2.3.1.30
   Acetyl-CoA + L-Serine => CoA + O-Acetyl-L-serine  (cytosol)
   Genes: 1590__SBML_DOTJSBML_DOT__peg_._44

2. Methylthioadenosine methylthioribohydrolase, EC 3.2.2.16, 3.2.2.9
   H2O + 5-Methylthioadenosine <=> Adenine + 5-Methylthio-D-ribose  (cytosol)
   Genes: 1590__SBML_DOTJSBML_DOT__peg_._1510 and 1590__SBML_DOTJSBML_DOT__peg_._1510

3. S-Adenosyl-L-homocysteine homocysteinylribohydrolase, EC 3.2.2.9
   H2O + S-Adenosyl-homocysteine <=> Adenine + S-Ribosylhomocysteine  (cytosol)
   Genes: 1590__SBML_DOTJSBML_DOT__peg_._1510 and 1590__SBML_DOTJSBML_DOT__peg_._1510

4. L-Cysteine hydrogen-sulfide-lyase (deaminating; pyruvate-forming), EC 4.1.99.1, 4.4.1.1, 4.4.1.28
   H2O + L-Cysteine => NH3 + Pyruvate + H+ + H2S  (cytosol)
   Genes: 1590__SBML_DOTJSBML_DOT__peg_._43

5. O4-succinyl-L-homoserine:hydrogen sulfide S-(3-amino-3-carboxypropyl)transferase, EC 2.5.1.-, 2.5.1.48
   H2S + O-Succinyl-L-homoserine => Succinate + Homocysteine  (cytosol)
   Genes: 1590__SBML_DOTJSBML_DOT__peg_._1208

6. S-Adenosyl-L-methionine:L-homocysteine S-methyltransferase, EC 2.1.1.10
   S-Adenosyl-L-methionine + Homocysteine => S-Adenosyl-homocysteine + L-Methionine + H+  (cytosol)
   Genes: 1590__SBML_DOTJSBML_DOT__peg_._2267

7. S-Adenosyl-L-homocysteine hydrolase, EC 3.3.1.1
   H2O + S-Adenosyl-homocysteine <=> Homocysteine + Adenosine  (cytosol)
   Genes: 1590__SBML_DOTJSBML_DOT__peg_._1989

8. 5-Methyltetrahydropteroyltri-L-glutamate:L-homocysteine S-methyltransferase, EC 2.1.1.14
   Homocysteine + 5-Methyltetrahydropteroyltri-L-glutamate <=> L-Methionine + Tetrahydropteroyltri-L-glutamate  (cytosol)
   Genes: 1590__SBML_DOTJSBML_DOT__peg_._1819 or 1590__SBML_DOTJSBML_DOT__peg_._2211

9. ATP:L-methionine S-adenosyltransferase, EC 2.5.1.6
   H2O + ATP + L-Methionine => Phosphate + PPi + S-Adenosyl-L-methionine + H+  (cytosol)
   Genes: 1590__SBML_DOTJSBML_DOT__peg_._2264

10. 2-keto-4-methylthiobutyrate transamination, EC 2.6.1.5, 2.6.1.57
   L-Glutamate + 4-methylthio 2-oxobutyrate <=> 2-Oxoglutarate + L-Methionine  (cytosol)
   Genes: 1590__SBML_DOTJSBML_DOT__peg_._3045

11. O-acetyl-L-homoserine:hydrogen sulfide S-(3-amino-3-carboxypropyl)transferase, EC 2.5.1.49, 4.2.99.10
   H2S + O-Acetyl-L-homoserine => Acetate + Homocysteine  (cytosol)
   Genes: 1590__SBML_DOTJSBML_DOT__peg_._1208

12. O-Acetyl-L-homoserine succinate-lyase (adding cysteine), EC 2.5.1.48
   L-Cysteine + O-Acetyl-L-homoserine <=> Acetate + H+ + Cystathionine  (cytosol)
   Genes: 1590__SBML_DOTJSBML_DOT__peg_._1133

13. Acetyl-CoA:L-homoserine O-acetyltransferase, EC 2.3.1.31
   Acetyl-CoA + L-Homoserine <=> CoA + O-Acetyl-L-homoserine  (cytosol)
   Genes: 1590__SBML_DOTJSBML_DOT__peg_._2904

14. O-acetyl-L-homoserine acetate-lyase (L-homocysteine forming)
   H2S2O3 + O-Acetyl-L-homoserine + trdrd => Acetate + H+ + Sulfite + Homocysteine + trdox  (cytosol)
   Genes: 1590__SBML_DOTJSBML_DOT__peg_._1208

15. 3-Mercaptolactate:NAD+ oxidoreductase, EC 1.1.1.27
   NAD + 3-Mercaptolactate <=> NADH + H+ + Mercaptopyruvate  (cytosol)
   Genes: 1590__SBML_DOTJSBML_DOT__peg_._1347 or 1590__SBML_DOTJSBML_DOT__peg_._2308 or 1590__SBML_DOTJSBML_DOT__peg_._2444 or 1590__SBML_DOTJSBML_DOT__peg_._2895 or 1590__SBML_DOTJSBML_DOT__peg_._3036

16. Succinyl-CoA:L-homoserine O-succinyltransferase, EC 2.3.1.46
   Succinyl-CoA + L-Homoserine => CoA + O-Succinyl-L-homoserine  (cytosol)
   Genes: 1590__SBML_DOTJSBML_DOT__peg_._1207

17. O-Succinyl-L-homoserine succinate-lyase (deaminating; 2-oxobutanoate-forming), EC 2.5.1.48, 4.3.1.-
   H2O + O-Succinyl-L-homoserine => NH3 + Succinate + H+ + 2-Oxobutyrate  (cytosol)
   Genes: 1590__SBML_DOTJSBML_DOT__peg_._1133